SYNPD (opencobra/COBRA.papers): Glutathione metabolism
Organism: Homo sapiens
11 reactions and 20 genes.

reaction | equation | compartment | EC | gene rule | PMID
Glutathione Peroxidase, Mitochondria | Hydrogen Peroxide + 2 Reduced Glutathione → 2 H2O + Glutathione Disulfide (Oxidized Glutathione) | mitochondrion | 1.11.1.9 | PRDX3 or PRDX3 or GPX4 or GPX1 | 12427732
Glutathione:NAD+ Oxidoreductase | NAD+ + 2 Reduced Glutathione ⇌ H+ + NADH + Glutathione Disulfide (Oxidized Glutathione) | mitochondrion | 1.8.1.7 | GSR | 10781871, 12821209, 237878, 31912, 4380255, 8981046, 9621574
Gamma-Glutamyltranspeptidase | H2O + Reduced Glutathione ⇌ L-Cysteinylglycine + L-Glutamate | extracellular space | 3.4.11.4 | (GGT5 or GGT1 or GGTLC1 or GGT2P or LOC102724197 or GGT7 or GGT6) or ((GGT5 or GGT1 or GGTLC1 or GGT2P or LOC102724197 or GGT7 or GGT6) and GGTLC2) | 1968061, 3511062
Gamma-Glutamylcyclotransferase | 5-L-Glutamyl-L-Alanine [extracellular space] → L-Alanine [cytosol] + 5-Oxoprolinate [cytosol] | several | 2.3.2.4 | GGCT | 2570694
G-Glutamyltransferase, Extracellular | L-Alanine [cytosol] + Reduced Glutathione [cytosol] → L-Cysteinylglycine [extracellular space] + 5-L-Glutamyl-L-Alanine [extracellular space] | several | 2.3.2.2 | GGT3P or GGT1 or GGT1 or GGT1 | 15469854
Gamma-Glutamylcysteine Synthetase | ATP + L-Glutamate + L-Cysteine → H+ + ADP + Orthophosphate + Gamma-L-Glutamyl-L-Cysteine | cytosol | 6.3.2.2 | GCLC and GCLM | -
Glutathione Synthetase | ATP + Glycine + Gamma-L-Glutamyl-L-Cysteine → H+ + ADP + Orthophosphate + Reduced Glutathione | cytosol | 6.3.2.3 | GSS | -
Glutathione Peroxidase | Hydrogen Peroxide + 2 Reduced Glutathione → 2 H2O + Glutathione Disulfide (Oxidized Glutathione) | cytosol | 1.11.1.9 | PRDX2 or PRDX1 or GPX2 or GPX1 or PRDX1 or GPX1 or PRDX1 or PRDX2 or GPX4 or PRDX2 | 15802613, 17015272, 17015273
Glutathione:NAD+ Oxidoreductase | NAD+ + 2 Reduced Glutathione ⇌ H+ + NADH + Glutathione Disulfide (Oxidized Glutathione) | cytosol | 1.8.1.7 | GSR | 10781871, 12821209, 237878, 31912, 4380255, 8981046, 9621574
Gamma-Glutamyltranspeptidase | H2O + Reduced Glutathione ⇌ L-Glutamate + L-Cysteinylglycine | cytosol | 3.4.11.4 | (GGT5 or GGT1 or GGTLC1 or GGT2P or LOC102724197 or GGT7 or GGT6) or ((GGT5 or GGT1 or GGTLC1 or GGT2P or LOC102724197 or GGT7 or GGT6) and GGTLC2) | 1968061, 3511062
(5-L-Glutamyl)-L-Amino-Acid 5-Glutamyltransferase (Cyclizing) | Gamma-L-Glutamyl-L-Cysteine → L-Cysteine + 5-Oxoprolinate | cytosol | 2.3.2.4 | GGCT | 6137189